Transport, Inner Membrane in an organism or community that the file does not name (part 2 of 3)
Subsystem of SRR9220605.asm1 (Gibbons-Lab/2021_microbiome_course_data), a genome-scale metabolic model of an organism or community that the file does not name. It holds 405 reactions and 318 genes.
The model file names no subsystems; reactions are grouped by the subsystem or pathway that their identifiers have in BiGG, VMH, KEGG or MetaCyc, so a group may be only a fragment of its pathway.

- D-Glucarate [periplasm] + H+ [periplasm] → D-Glucarate [cytosol] + H+ [cytosol]. D-glucarate transport via proton symport, reversible (periplasm), encoded by k141_152_6 or k141_393_222 or k141_93_131.
- D-Glucuronate [periplasm] + H+ [periplasm] → D-Glucuronate [cytosol] + H+ [cytosol]. D-glucuronate transport via proton symport, reversible (periplasm), encoded by k141_110_40 or k141_260_8 or (k141_152_33 and k141_152_34 and k141_152_35).
- ATP [cytosol] + D-Glucose [periplasm] + H2O [cytosol] → ADP [cytosol] + D-Glucose [cytosol] + H+ [cytosol] + Phosphate [cytosol]. D-glucose transport via ABC system (periplasm) (EC 3.6.3.17), encoded by (k141_152_56 and k141_93_181) or (k141_53_315 and k141_53_316 and k141_53_317).
- D-Glucose [periplasm] + H+ [periplasm] → D-Glucose [cytosol] + H+ [cytosol]. D-glucose transport in via proton symport (periplasm), encoded by k141_216_78.
- ATP [cytosol] + L-Glutamine [periplasm] + H2O [cytosol] → ADP [cytosol] + L-Glutamine [cytosol] + H+ [cytosol] + Phosphate [cytosol]. L-glutamine transport via ABC system (periplasm) (EC 3.6.3.21), encoded by (k141_53_146 and k141_53_494) or (k141_371_24 and k141_371_25 and k141_371_26).
- 4-Aminobutanoate [cytosol] + L-Glutamate [periplasm] ⇌ 4-Aminobutanoate [periplasm] + L-Glutamate [cytosol]. 4-aminobutyrate/glutamate antiport (periplasm), encoded by k141_232_29.
- ATP [cytosol] + L-Glutamate [periplasm] + H2O [cytosol] → ADP [cytosol] + L-Glutamate [cytosol] + H+ [cytosol] + Phosphate [cytosol]. L-glutamate transport via ABC system (periplasm) (EC 3.6.3.21), encoded by (k141_390_23 and k141_390_25 and k141_53_494) or (k141_390_22 and k141_390_23 and k141_390_24 and k141_390_25).
- L-Glutamate [periplasm] + H+ [periplasm] → L-Glutamate [cytosol] + H+ [cytosol]. L-glutamate transport via proton symport, reversible (periplasm), encoded by k141_110_8.
- L-Glutamate [periplasm] + Sodium [periplasm] → L-Glutamate [cytosol] + Sodium [cytosol]. Na+/glutamate symport (periplasm), encoded by k141_393_121.
- D-Glyceraldehyde [periplasm] ⇌ D-Glyceraldehyde [cytosol]. Glyceraldehyde facilitated diffusion (periplasm), encoded by k141_191_30.
- ATP [cytosol] + Glycerol 2-phosphate [periplasm] + H2O [cytosol] → ADP [cytosol] + Glycerol 2-phosphate [cytosol] + H+ [cytosol] + Phosphate [cytosol]. Sn-Glycerol 2-phosphate transport via ABC system (periplasm), encoded by k141_152_53 and k141_152_54 and k141_152_55 and k141_152_56.
- ATP [cytosol] + Glycerol 3-phosphate [periplasm] + H2O [cytosol] → ADP [cytosol] + Glycerol 3-phosphate [cytosol] + H+ [cytosol] + Phosphate [cytosol]. Sn-Glycerol 3-phosphate transport via ABC system (periplasm) (EC 3.6.3.20), encoded by k141_152_53 and k141_152_54 and k141_152_55 and k141_152_56.
- Glycerol 3-phosphate [periplasm] + Phosphate [cytosol] → Glycerol 3-phosphate [cytosol] + Phosphate [periplasm]. Glycerol-3-phosphate : phosphate antiporter (periplasm), encoded by k141_53_202.
- (R)-Glycerate [periplasm] + H+ [periplasm] → (R)-Glycerate [cytosol] + H+ [cytosol]. D-glycerate transport via proton symport, reversible (periplasm), encoded by k141_93_131.
- Glycolate [periplasm] + H+ [periplasm] → Glycolate [cytosol] + H+ [cytosol]. Glycolate transport via proton symport, reversible (periplasm), encoded by k141_80_15.
- Glycolate [periplasm] + Sodium [periplasm] → Glycolate [cytosol] + Sodium [cytosol]. Glycolate transport via sodium symport (periplasm), encoded by k141_110_5.
- Glycerol [cytosol] ⇌ Glycerol [periplasm]. Glycerol transport via channel (periplasm), encoded by k141_191_30 (can also be spontaneous).
- Guanine [periplasm] + H+ [periplasm] → Guanine [cytosol] + H+ [cytosol]. Guanine transport in via proton symport (periplasm), encoded by k141_393_122 or k141_393_241.
- Guanine [periplasm] ⇌ Guanine [cytosol]. Guanine transport via diffusion (periplasm), encoded by k141_254_2 or k141_393_122.
- H2O [periplasm] ⇌ H2O [cytosol]. H2O transport via diffusion (periplasm), encoded by k141_153_58 (can also be spontaneous).
- Hydrogen sulfide [cytosol] → Hydrogen sulfide [periplasm]. H2s transport (periplasm), spontaneous (no gene).
- Hydrogen [periplasm] ⇌ Hydrogen [cytosol]. Hydrogen transport diffusion (periplasm), encoded by k141_53_173 (can also be spontaneous).
- 3 Hydroxy 4 acetylthiobutanoic acid [periplasm] ⇌ 3 Hydroxy 4 acetylthiobutanoic acid [cytosol]. S 3 Hydroxyacetylthio acid transport diffusion C40   periplasm, no gene assigned.
- ATP [cytosol] + H2O [cytosol] + L-Histidine [periplasm] → ADP [cytosol] + H+ [cytosol] + L-Histidine [cytosol] + Phosphate [cytosol]. L-histidine transport via ABC system (periplasm) (EC 3.6.3.21), encoded by (k141_390_23 and k141_390_25 and k141_53_494) or (k141_152_50 and k141_152_51 and k141_152_52 and k141_53_508) or (k141_53_143 and k141_53_144 and k141_53_145 and k141_53_146).
- H+ [periplasm] + L-Histidine [periplasm] → H+ [cytosol] + L-Histidine [cytosol]. L-histidine reversible transport via proton symport (periplasm), encoded by k141_53_130 or k141_63_87.
- H+ [periplasm] + L-Homoserine [cytosol] → H+ [cytosol] + L-Homoserine [periplasm]. L-homoserineserine efflux via proton symport, encoded by k141_371_28 or k141_393_42.
- 3-(3-hydroxy-phenyl)propionate [periplasm] + H+ [periplasm] → 3-(3-hydroxy-phenyl)propionate [cytosol] + H+ [cytosol]. 3-(3-hydroxyphenyl)propionate transport via proton symport, reversible (periplasm), encoded by k141_80_12.
- H+ [periplasm] + Hypoxanthine [periplasm] → H+ [cytosol] + Hypoxanthine [cytosol]. Hypoxanthine transport in via proton symport (periplasm), encoded by k141_393_241.
- Hypoxanthine [periplasm] ⇌ Hypoxanthine [cytosol]. Hypoxanthine transport (periplasm), encoded by k141_254_2.
- Isocitrate [periplasm] + Sodium [periplasm] → Isocitrate [cytosol] + Sodium [cytosol]. Citrate transport via sodium symport  periplasm, encoded by k141_53_192 and k141_53_193 and k141_53_194.
- H+ [periplasm] + Isocitrate [periplasm] → H+ [cytosol] + Isocitrate [cytosol]. Isocitrate transport in via proton symport, encoded by k141_53_448.
- Isocitrate [periplasm] → Isocitrate [cytosol]. Isocitrate transport periplasm, encoded by k141_53_192 and k141_53_193 and k141_53_194.
- H+ [periplasm] + L-Idonate [periplasm] → H+ [cytosol] + L-Idonate [cytosol]. L-idonate transport via proton symport, reversible (periplasm) (EC 3.6.3), encoded by k141_152_80.
- H+ [periplasm] + Indole [periplasm] → H+ [cytosol] + Indole [cytosol]. Indole transport via proton symport, irreversible (periplasm), encoded by k141_324_81 or (k141_260_169 and k141_260_170) or (k141_260_169 and k141_342_13) or (k141_260_170 and k141_324_81) or (k141_260_169 and k141_260_170 and k141_342_13).
- H+ [periplasm] + Indole [periplasm] → H+ [cytosol] + Indole [cytosol]. Indole transport via proton symport, reversible (periplasm), encoded by k141_260_61.
- Myo-Inositol [periplasm] + Sodium [periplasm] → Myo-Inositol [cytosol] + Sodium [cytosol]. Na+/myo-inositol symporter (periplasm), encoded by k141_260_161.
- ATP [cytosol] + H2O [cytosol] + Isethionic acid [periplasm] → ADP [cytosol] + H+ [cytosol] + Isethionic acid [cytosol] + Phosphate [cytosol]. Isethionate transport via ABC system (periplasm), encoded by k141_325_49 or k141_388_50 or (k141_325_49 and k141_325_50) or (k141_388_50 and k141_388_53) or (k141_325_48 and k141_325_49 and k141_325_50) or (k141_388_50 and k141_388_52 and k141_388_53).
- L-alanine-D-glutamate [periplasm] + H+ [periplasm] → L-alanine-D-glutamate [cytosol] + H+ [cytosol]. L-alanyl-D-glutamate transport in via proton symport (periplasm), encoded by k141_303_43 or k141_330_36.
- L-alanine-L-glutamate [periplasm] + H+ [periplasm] → L-alanine-L-glutamate [cytosol] + H+ [cytosol]. L-alanyl-L-glutamate transport in via proton symport (periplasm), encoded by k141_303_43 or k141_330_36.
- H+ [periplasm] + Lipoate [periplasm] → H+ [cytosol] + Lipoate [cytosol]. Lipoate transport via proton symport (periplasm), no gene assigned.
- H+ [periplasm] + L-Lyxose [periplasm] → H+ [cytosol] + L-Lyxose [cytosol]. L-Lyxose transport via proton symport (periplasm), encoded by k141_191_47.
- H+ [periplasm] + L-Lactate [periplasm] → H+ [cytosol] + L-Lactate [cytosol]. L-lactate reversible transport via proton symport (periplasm), encoded by k141_80_15.
- 2 H+ [periplasm] + D-Malate [periplasm] → 2 H+ [cytosol] + D-Malate [cytosol]. D-Malate transport via proton symport (2 H) (periplasm), encoded by k141_357_13.
- ATP [cytosol] + H2O [cytosol] + Maltohexaose [periplasm] → ADP [cytosol] + H+ [cytosol] + Maltohexaose [cytosol] + Phosphate [cytosol]. Maltohexaose transport via ABC system (periplasm), encoded by k141_205_10 and k141_205_7 and k141_205_8 and k141_205_9.
- ATP [cytosol] + H2O [cytosol] + Maltopentaose [periplasm] → ADP [cytosol] + H+ [cytosol] + Maltopentaose [cytosol] + Phosphate [cytosol]. Maltopentaose transport via ABC system (periplasm), encoded by k141_205_10 and k141_205_7 and k141_205_8 and k141_205_9.
- ATP [cytosol] + H2O [cytosol] + Maltotriose [periplasm] → ADP [cytosol] + H+ [cytosol] + Maltotriose [cytosol] + Phosphate [cytosol]. Maltotriose transport via ABC system (periplasm) (EC 3.6.3), encoded by k141_205_10 and k141_205_7 and k141_205_8 and k141_205_9.
- ATP [cytosol] + H2O [cytosol] + Maltotetraose [periplasm] → ADP [cytosol] + H+ [cytosol] + Maltotetraose [cytosol] + Phosphate [cytosol]. Maltotetraose transport via ABC system (periplasm) (EC 3.6.3), encoded by k141_205_10 and k141_205_7 and k141_205_8 and k141_205_9.
- ATP [cytosol] + H2O [cytosol] + Maltose [periplasm] → ADP [cytosol] + H+ [cytosol] + Maltose [cytosol] + Phosphate [cytosol]. Maltose transport via ABC system (periplasm) (EC 3.6.3.19), encoded by k141_205_10 and k141_205_7 and k141_205_8 and k141_205_9.
- 2 H+ [periplasm] + L-Malate [periplasm] → 2 H+ [cytosol] + L-Malate [cytosol]. Malate transport via proton symport (2 H) (periplasm), encoded by k141_357_13.
- 3 H+ [periplasm] + L-Malate [periplasm] → 3 H+ [cytosol] + L-Malate [cytosol]. Malate transport via proton symport (3 H) (periplasm), encoded by k141_232_6 or k141_53_518.
- D-Mannose 6-phosphate [periplasm] + 2 Phosphate [cytosol] → D-Mannose 6-phosphate [cytosol] + 2 Phosphate [periplasm]. Mannose-6-phosphate transport via phosphate antiport (periplasm), encoded by k141_393_198.
- Methanol [periplasm] ⇌ Methanol [cytosol]. Methanol reversible transport via diffusion (periplasm), spontaneous (no gene).
- ATP [cytosol] + H2O [cytosol] + D-Methionine [periplasm] → ADP [cytosol] + H+ [cytosol] + D-Methionine [cytosol] + Phosphate [cytosol]. D-methionine transport via ABC system (periplasm), encoded by (k141_63_2 and k141_63_3) or (k141_53_819 and k141_53_820 and k141_53_821) or (k141_53_819 and k141_53_820 and k141_63_4) or (k141_63_2 and k141_63_3 and k141_63_4).
- H+ [periplasm] + 1-O-methyl-Beta-D-glucuronate [periplasm] → H+ [cytosol] + 1-O-methyl-Beta-D-glucuronate [cytosol]. 1-O-methyl-Beta-D-glucuronate transport via proton symport (periplasm), encoded by k141_191_88.
- ATP [cytosol] + H2O [cytosol] + L-Methionine Sulfoxide [periplasm] → ADP [cytosol] + H+ [cytosol] + L-Methionine Sulfoxide [cytosol] + Phosphate [cytosol]. L-methionine S-oxide transport via ABC system (periplasm), no gene assigned.
- ATP [cytosol] + H2O [cytosol] + L-methionine-R-sulfoxide [periplasm] → ADP [cytosol] + H+ [cytosol] + L-methionine-R-sulfoxide [cytosol] + Phosphate [cytosol]. L-methionine R-oxide transport via ABC system (periplasm), no gene assigned.
- H+ [periplasm] + Magnesium [periplasm] → H+ [cytosol] + Magnesium [cytosol]. Magnesium transport in via proton symport (periplasm), encoded by k141_393_48.
- H+ [periplasm] + S-Methyl-L-methionine [periplasm] → H+ [cytosol] + S-Methyl-L-methionine [cytosol]. S-methylmethionine permease (periplasm), encoded by k141_325_46.
- ATP [cytosol] + H2O [cytosol] + Methanesulfonate [periplasm] → ADP [cytosol] + H+ [cytosol] + Methanesulfonate [cytosol] + Phosphate [cytosol]. Methanesulfonate transport via ABC system (periplasm), encoded by k141_325_49 or k141_388_50 or (k141_325_49 and k141_325_50) or (k141_388_50 and k141_388_53) or (k141_325_48 and k141_325_49 and k141_325_50) or (k141_388_50 and k141_388_52 and k141_388_53).
- M-Xylene [periplasm] ⇌ M-Xylene [cytosol]. Passive diffusion, no gene assigned.
- H+ [periplasm] + Nicotinate [periplasm] → H+ [cytosol] + Nicotinate [cytosol]. Nicotinic acid transport via proton symport  periplasm, encoded by k141_152_6.
- H+ [periplasm] + Ammonium [cytosol] → H+ [cytosol] + Ammonium [periplasm]. Ammonia transport out via proton antiport, encoded by k141_132_427.
- NMN [periplasm] → NMN [cytosol]. NMN permease (periplasm), encoded by k141_3_32.
- ATP [cytosol] + H2O [cytosol] + Nitrate [periplasm] → ADP [cytosol] + H+ [cytosol] + Nitrate [cytosol] + Phosphate [cytosol]. Nitrate transport via ABC system (periplasm) (EC 3.6.3.26), encoded by (k141_259_24 and k141_259_25) or (k141_259_25 and k141_325_50) or (k141_325_49 and k141_388_52) or (k141_259_23 and k141_259_24 and k141_259_25) or (k141_259_23 and k141_259_25 and k141_325_50) or (k141_259_24 and k141_259_25 and k141_325_49) or (k141_259_25 and k141_325_49 and k141_325_50) or (k141_259_23 and k141_259_24 and k141_259_25 and k141_325_49) or (k141_259_23 and k141_259_25 and k141_325_49 and k141_325_50).
- 2 H+ [periplasm] + Oxaloacetate [periplasm] → 2 H+ [cytosol] + Oxaloacetate [cytosol]. Oxaloacetate transport via proton symport 2 H  periplasm, encoded by k141_357_13.
- 2 H+ [periplasm] + Orotate [periplasm] → 2 H+ [cytosol] + Orotate [cytosol]. Orotate transport via proton symport (2 H) (periplasm), encoded by k141_357_13.
- ATP [cytosol] + H2O [cytosol] + 1,2-didodecanoyl-sn-glycerol 3-phosphate [cytosol] → ADP [cytosol] + H+ [cytosol] + 1,2-didodecanoyl-sn-glycerol 3-phosphate [periplasm] + Phosphate [cytosol]. Phosphatidate transport via ABC system (n-C12:0, periplasm), encoded by k141_388_72.
- ATP [cytosol] + H2O [cytosol] + 1,2-ditetradecanoyl-sn-glycerol 3-phosphate [cytosol] → ADP [cytosol] + H+ [cytosol] + 1,2-ditetradecanoyl-sn-glycerol 3-phosphate [periplasm] + Phosphate [cytosol]. Phosphatidate transport via ABC system (n-C14:0, periplasm), encoded by k141_388_72.
- ATP [cytosol] + H2O [cytosol] + 1,2-ditetradec-7-enoyl-sn-glycerol 3-phosphate [cytosol] → ADP [cytosol] + H+ [cytosol] + 1,2-ditetradec-7-enoyl-sn-glycerol 3-phosphate [periplasm] + Phosphate [cytosol]. Phosphatidate transport via ABC system (n-C14:1, periplasm), encoded by k141_388_72.
- ATP [cytosol] + H2O [cytosol] + 1,2-dihexadecanoyl-sn-glycerol 3-phosphate [cytosol] → ADP [cytosol] + H+ [cytosol] + 1,2-dihexadecanoyl-sn-glycerol 3-phosphate [periplasm] + Phosphate [cytosol]. Phosphatidate transport via ABC system (n-C16:0, periplasm), encoded by k141_388_72.
- ATP [cytosol] + H2O [cytosol] + 1,2-dihexadec-9-enoyl-sn-glycerol 3-phosphate [cytosol] → ADP [cytosol] + H+ [cytosol] + 1,2-dihexadec-9-enoyl-sn-glycerol 3-phosphate [periplasm] + Phosphate [cytosol]. Phosphatidate transport via ABC system (n-C16:1, periplasm), encoded by k141_388_72.
- ATP [cytosol] + H2O [cytosol] + 1,2-dioctadecanoyl-sn-glycerol 3-phosphate [cytosol] → ADP [cytosol] + H+ [cytosol] + 1,2-dioctadecanoyl-sn-glycerol 3-phosphate [periplasm] + Phosphate [cytosol]. Phosphatidate transport via ABC system (n-C18:0, periplasm), encoded by k141_388_72.
- ATP [cytosol] + H2O [cytosol] + 1,2-dioctadec-11-enoyl-sn-glycerol 3-phosphate [cytosol] → ADP [cytosol] + H+ [cytosol] + 1,2-dioctadec-11-enoyl-sn-glycerol 3-phosphate [periplasm] + Phosphate [cytosol]. Phosphatidate transport via ABC system (n-C18:1, periplasm), encoded by k141_388_72.
- Sodium [periplasm] + Phenylacetic acid [periplasm] ⇌ Sodium [cytosol] + Phenylacetic acid [cytosol]. Phenylacetic acid transport via sodium symport MSF, encoded by k141_110_5.
- ATP [cytosol] + H2O [cytosol] + Phosphatidylethanolamine (didodecanoyl, n-C12:0) [cytosol] → ADP [cytosol] + H+ [cytosol] + Phosphatidylethanolamine (didodecanoyl, n-C12:0) [periplasm] + Phosphate [cytosol]. Phosphatidylethanolamine transport via ABC system (n-C12:0, periplasm), encoded by k141_388_72.
- ATP [cytosol] + H2O [cytosol] + Phosphatidylethanolamine (ditetradecanoyl, n-C14:0) [cytosol] → ADP [cytosol] + H+ [cytosol] + Phosphatidylethanolamine (ditetradecanoyl, n-C14:0) [periplasm] + Phosphate [cytosol]. Phosphatidylethanolamine transport via ABC system (n-C14:0, periplasm), encoded by k141_388_72.
- ATP [cytosol] + H2O [cytosol] + Phosphatidylethanolamine (ditetradec-7-enoyl, n-C14:1) [cytosol] → ADP [cytosol] + H+ [cytosol] + Phosphatidylethanolamine (ditetradec-7-enoyl, n-C14:1) [periplasm] + Phosphate [cytosol]. Phosphatidylethanolamine transport via ABC system (n-C14:1, periplasm), encoded by k141_388_72.
- ATP [cytosol] + H2O [cytosol] + Phosphatidylethanolamine (dihexadecanoyl, n-C16:0) [cytosol] → ADP [cytosol] + H+ [cytosol] + Phosphatidylethanolamine (dihexadecanoyl, n-C16:0) [periplasm] + Phosphate [cytosol]. Phosphatidylethanolamine transport via ABC system (n-C16:0, periplasm), encoded by k141_388_72.
- ATP [cytosol] + H2O [cytosol] + Phosphatidylethanolamine (dihexadec-9enoyl, n-C16:1) [cytosol] → ADP [cytosol] + H+ [cytosol] + Phosphatidylethanolamine (dihexadec-9enoyl, n-C16:1) [periplasm] + Phosphate [cytosol]. Phosphatidylethanolamine transport via ABC system (n-C16:1, periplasm), encoded by k141_388_72.
- ATP [cytosol] + H2O [cytosol] + Phosphatidylethanolamine (dioctadecanoyl, n-C18:0) [cytosol] → ADP [cytosol] + H+ [cytosol] + Phosphatidylethanolamine (dioctadecanoyl, n-C18:0) [periplasm] + Phosphate [cytosol]. Phosphatidylethanolamine transport via ABC system (n-C18:0, periplasm), encoded by k141_388_72.
- ATP [cytosol] + H2O [cytosol] + Phosphatidylethanolamine (dioctadec-11-enoyl, n-C18:1) [cytosol] → ADP [cytosol] + H+ [cytosol] + Phosphatidylethanolamine (dioctadec-11-enoyl, n-C18:1) [periplasm] + Phosphate [cytosol]. Phosphatidylethanolamine transport via ABC system (n-C18:1, periplasm), encoded by k141_388_72.
- Phosphoenolpyruvate [periplasm] + Phosphate [cytosol] → Phosphoenolpyruvate [cytosol] + Phosphate [periplasm]. Phosphoenolpyruvate phosphate antiporter periplasm, encoded by k141_53_202.
- N-Acetyl-D-glucosamine [periplasm] + Phosphoenolpyruvate [cytosol] → N-Acetyl-D-glucosamine 6-phosphate [cytosol] + Pyruvate [cytosol]. N-Acetyl-D-glucosamine transport via PEP:Pyr PTS  (periplasm), encoded by (k141_390_10 and k141_53_34) or (k141_390_10 and k141_53_33 and k141_53_34) or (k141_53_32 and k141_53_34 and k141_53_598) or (k141_53_32 and k141_53_33 and k141_53_34 and k141_53_598).
- N-Acetyl-D-mannosamine [periplasm] + Phosphoenolpyruvate [cytosol] → N-Acetyl-D-mannosamine 6-phosphate [cytosol] + Pyruvate [cytosol]. N-acetyl-D-mannosamine transport via PTS  (periplasm), encoded by (k141_132_400 and k141_132_401 and k141_132_402 and k141_53_34) or (k141_132_400 and k141_132_401 and k141_132_402 and k141_53_33 and k141_53_34).
- N-Acetylmuramate [periplasm] + Phosphoenolpyruvate [cytosol] → N-acetylmuramate 6-phosphate [cytosol] + Pyruvate [cytosol]. N-acetylmuramate transport via PEP:Pyr PTS (periplasm), encoded by (k141_53_32 and k141_53_33 and k141_53_34) or (k141_330_82 and k141_53_32 and k141_53_33 and k141_53_34).
- Arbutin [periplasm] + Phosphoenolpyruvate [cytosol] → Arbutin 6-phosphate [cytosol] + Pyruvate [cytosol]. Arbutin transport via PEP:Pyr PTS (periplasm), encoded by (k141_132_111 and k141_53_33 and k141_53_34) or (k141_53_33 and k141_53_34 and k141_93_70) or (k141_53_33 and k141_53_34 and k141_93_71).
- L-Ascorbate [periplasm] + Phosphoenolpyruvate [cytosol] → L-ascorbate-6-phosphate [cytosol] + Pyruvate [cytosol]. L-ascorbate transport via PEP:Pyr PTS (periplasm), encoded by (k141_232_58 and k141_232_59 and k141_53_33 and k141_53_34) or (k141_232_57 and k141_232_58 and k141_232_59 and k141_53_33 and k141_53_34).
- Cellobiose [extracellular space] + Phosphoenolpyruvate [cytosol] → 6-Phospho-beta-D-glucosyl-(1,4)-D-glucose [cytosol] + Pyruvate [cytosol]. Cellobiose transport via PEPPyr PTS, encoded by k141_53_33 or (k141_330_5 and k141_53_33) or (k141_158_18 and k141_53_33 and k141_53_747) or (k141_330_5 and k141_393_178 and k141_53_33) or (k141_53_33 and k141_53_34 and k141_93_70) or (k141_158_18 and k141_330_5 and k141_393_181 and k141_53_33) or (k141_53_33 and k141_53_34 and k141_53_745 and k141_53_746 and k141_53_747).
- N,N'-diacetylchitobiose [periplasm] + Phosphoenolpyruvate [cytosol] → Diacetylchitobiose-6-phosphate [cytosol] + Pyruvate [cytosol]. Chitobiose transport via PEP:Pyr PTS (periplasm), encoded by k141_53_33 or (k141_53_33 and k141_53_34 and k141_53_745 and k141_53_746 and k141_53_747).
- D-Fructose [periplasm] + Phosphoenolpyruvate [cytosol] → D-Fructose 6-phosphate [cytosol] + Pyruvate [cytosol]. Fructose transport via PEP:Pyr PTS (f6p generating) (periplasm), encoded by (k141_132_400 and k141_132_401 and k141_132_402 and k141_53_34) or (k141_132_400 and k141_132_401 and k141_132_402 and k141_53_33 and k141_53_34).
- D-Fructose [periplasm] + Phosphoenolpyruvate [cytosol] → D-Fructose 1-phosphate [cytosol] + Pyruvate [cytosol]. D-fructose transport via PEP:Pyr PTS (periplasm), encoded by (k141_53_304 and k141_53_33) or (k141_53_302 and k141_53_304 and k141_53_34) or (k141_53_302 and k141_53_304 and k141_53_33 and k141_53_34).
- Galactitol [periplasm] + Phosphoenolpyruvate [cytosol] → Galactitol 1-phosphate [cytosol] + Pyruvate [cytosol]. Galactitol transport via PEP:Pyr PTS (periplasm), encoded by (k141_53_100 and k141_53_101 and k141_53_33 and k141_53_34) or (k141_53_100 and k141_53_101 and k141_53_33 and k141_53_34 and k141_53_99).
- D-Glucosamine [periplasm] + Phosphoenolpyruvate [cytosol] → D-Glucosamine 6-phosphate [cytosol] + Pyruvate [cytosol]. D-glucosamine transport via PEP:Pyr PTS (periplasm), encoded by (k141_132_400 and k141_132_401 and k141_132_402 and k141_53_34) or (k141_132_400 and k141_132_401 and k141_132_402 and k141_53_33 and k141_53_34).
- D-Glucose [periplasm] + Phosphoenolpyruvate [cytosol] → D-Glucose 6-phosphate [cytosol] + Pyruvate [cytosol]. D-glucose transport via PEP:Pyr PTS (periplasm), encoded by (k141_53_32 and k141_53_34) or (k141_53_32 and k141_53_33 and k141_53_34) or (k141_53_32 and k141_53_34 and k141_53_598) or (k141_132_400 and k141_132_401 and k141_132_402 and k141_53_34) or (k141_303_66 and k141_53_32 and k141_53_33 and k141_53_34) or (k141_53_32 and k141_53_33 and k141_53_34 and k141_53_598) or (k141_132_400 and k141_132_401 and k141_132_402 and k141_53_33 and k141_53_34).
- Maltose [periplasm] + Phosphoenolpyruvate [cytosol] → Maltose 6'-phosphate [cytosol] + Pyruvate [cytosol]. Maltose transport via PEP:Pyr PTS (periplasm), encoded by (k141_53_32 and k141_53_34) or (k141_53_32 and k141_53_33 and k141_53_34) or (k141_303_66 and k141_53_32 and k141_53_33 and k141_53_34).
- 2(alpha-D-Mannosyl)-D-glycerate [periplasm] + Phosphoenolpyruvate [cytosol] → 2(alpha-D-Mannosyl-6-phosphate)-D-glycerate [cytosol] + Pyruvate [cytosol]. 2-O-alpha-mannosyl-D-glycerate transport via PEP:Pyr PTS (periplasm), encoded by k141_3_46 and k141_53_33 and k141_53_34.
- D-Mannose [periplasm] + Phosphoenolpyruvate [cytosol] → D-Mannose 6-phosphate [cytosol] + Pyruvate [cytosol]. D-mannose transport via PEP:Pyr PTS (periplasm), encoded by (k141_132_400 and k141_132_401 and k141_132_402 and k141_53_34) or (k141_132_400 and k141_132_401 and k141_132_402 and k141_53_33 and k141_53_34).
- D-Mannitol [periplasm] + Phosphoenolpyruvate [cytosol] → D-Mannitol 1-phosphate [cytosol] + Pyruvate [cytosol]. Mannitol transport via PEP:Pyr PTS (periplasm), encoded by (k141_53_34 and k141_80_24) or (k141_53_33 and k141_53_34 and k141_80_24) or (k141_53_155 and k141_53_33 and k141_53_34 and k141_80_24) or (k141_53_33 and k141_53_34 and k141_93_56 and k141_93_57 and k141_93_58).
- Phosphoenolpyruvate [cytosol] + D-Sorbitol [periplasm] → Pyruvate [cytosol] + D-Sorbitol 6-phosphate [cytosol]. D-sorbitol transport via PEP:Pyr PTS (periplasm), encoded by k141_53_33 and k141_53_34 and k141_93_56 and k141_93_57 and k141_93_58.
- Phosphoenolpyruvate [cytosol] + Sucrose [periplasm] → Pyruvate [cytosol] + Sucrose 6-phosphate [cytosol]. Sucrose transport via PEP:Pyr  (periplasm), encoded by k141_132_111 or (k141_53_32 and k141_53_33 and k141_53_34) or (k141_330_82 and k141_53_32 and k141_53_33 and k141_53_34).
- Phosphoenolpyruvate [cytosol] + D-Tagatose [periplasm] → Pyruvate [cytosol] + D-Tagatose-1-phosphate [cytosol]. D Tagatose transport via PEPPyr PTS periplasm, encoded by k141_53_33 and k141_53_95.
- Phosphoenolpyruvate [cytosol] + Trehalose [periplasm] → Pyruvate [cytosol] + Alpha,alpha'-Trehalose 6-phosphate [cytosol]. Trehalose transport via PEP:Pyr PTS (periplasm) (EC 2.7.1.69), encoded by k141_393_215 or (k141_141_3 and k141_53_32 and k141_53_34) or (k141_53_32 and k141_53_33 and k141_53_34) or (k141_141_3 and k141_53_32 and k141_53_33 and k141_53_34).
- ATP [cytosol] + H2O [cytosol] + Phosphatidylglycerol (didodecanoyl, n-C12:0) [cytosol] → ADP [cytosol] + H+ [cytosol] + Phosphatidylglycerol (didodecanoyl, n-C12:0) [periplasm] + Phosphate [cytosol]. Phosphatidylglycerol transport via ABC system (n-C12:0, periplasm), encoded by k141_388_72.
- ATP [cytosol] + H2O [cytosol] + Phosphatidylglycerol (ditetradecanoyl, n-C14:0) [cytosol] → ADP [cytosol] + H+ [cytosol] + Phosphatidylglycerol (ditetradecanoyl, n-C14:0) [periplasm] + Phosphate [cytosol]. Phosphatidylglycerol transport via ABC system (n-C14:0, periplasm), encoded by k141_388_72.
- ATP [cytosol] + H2O [cytosol] + Phosphatidylglycerol (ditetradec-7-enoyl, n-C14:1) [cytosol] → ADP [cytosol] + H+ [cytosol] + Phosphatidylglycerol (ditetradec-7-enoyl, n-C14:1) [periplasm] + Phosphate [cytosol]. Phosphatidylglycerol transport via ABC system (n-C14:1, periplasm), encoded by k141_388_72.
- ATP [cytosol] + H2O [cytosol] + Phosphatidylglycerol (dihexadecanoyl, n-C16:0) [cytosol] → ADP [cytosol] + H+ [cytosol] + Phosphatidylglycerol (dihexadecanoyl, n-C16:0) [periplasm] + Phosphate [cytosol]. Phosphatidylglycerol transport via ABC system (n-C16:0, periplasm), encoded by k141_388_72.
- ATP [cytosol] + H2O [cytosol] + Phosphatidylglycerol (dihexadec-9-enoyl, n-C16:1) [cytosol] → ADP [cytosol] + H+ [cytosol] + Phosphatidylglycerol (dihexadec-9-enoyl, n-C16:1) [periplasm] + Phosphate [cytosol]. Phosphatidylglycerol transport via ABC system (n-C16:1, periplasm), encoded by k141_388_72.
- ATP [cytosol] + H2O [cytosol] + Phosphatidylglycerol (dioctadecanoyl, n-C18:0) [cytosol] → ADP [cytosol] + H+ [cytosol] + Phosphatidylglycerol (dioctadecanoyl, n-C18:0) [periplasm] + Phosphate [cytosol]. Phosphatidylglycerol transport via ABC system (n-C18:0, periplasm), encoded by k141_388_72.
- ATP [cytosol] + H2O [cytosol] + Phosphatidylglycerol (dioctadec-11-enoyl, n-C18:1) [cytosol] → ADP [cytosol] + H+ [cytosol] + Phosphatidylglycerol (dioctadec-11-enoyl, n-C18:1) [periplasm] + Phosphate [cytosol]. Phosphatidylglycerol transport via ABC system (n-C18:1, periplasm), encoded by k141_388_72.
- ATP [cytosol] + H2O [cytosol] + Phosphatidylglycerophosphate (didodecanoyl, n-C12:0) [cytosol] → ADP [cytosol] + H+ [cytosol] + Phosphatidylglycerophosphate (didodecanoyl, n-C12:0) [periplasm] + Phosphate [cytosol]. Phosphatidylglycerophosphate transport via ABC system (n-C12:0, periplasm), encoded by k141_388_72.
- ATP [cytosol] + H2O [cytosol] + Phosphatidylglycerophosphate (ditetradecanoyl, n-C14:0) [cytosol] → ADP [cytosol] + H+ [cytosol] + Phosphatidylglycerophosphate (ditetradecanoyl, n-C14:0) [periplasm] + Phosphate [cytosol]. Phosphatidylglycerophosphate transport via ABC system (n-C14:0, periplasm), encoded by k141_388_72.
- ATP [cytosol] + H2O [cytosol] + Phosphatidylglycerophosphate (ditetradec-7-enoyl, n-C14:1) [cytosol] → ADP [cytosol] + H+ [cytosol] + Phosphatidylglycerophosphate (ditetradec-7-enoyl, n-C14:1) [periplasm] + Phosphate [cytosol]. Phosphatidylglycerophosphate transport via ABC system (n-C14:1, periplasm), encoded by k141_388_72.
- ATP [cytosol] + H2O [cytosol] + Phosphatidylglycerophosphate (dihexadecanoyl, n-C16:0) [cytosol] → ADP [cytosol] + H+ [cytosol] + Phosphatidylglycerophosphate (dihexadecanoyl, n-C16:0) [periplasm] + Phosphate [cytosol]. Phosphatidylglycerophosphate transport via ABC system (n-C16:0, periplasm), encoded by k141_388_72.
- ATP [cytosol] + H2O [cytosol] + Phosphatidylglycerophosphate (dihexadec-9-enoyl, n-C16:1) [cytosol] → ADP [cytosol] + H+ [cytosol] + Phosphatidylglycerophosphate (dihexadec-9-enoyl, n-C16:1) [periplasm] + Phosphate [cytosol]. Phosphatidylglycerophosphate transport via ABC system (n-C16:1, periplasm), encoded by k141_388_72.
- ATP [cytosol] + H2O [cytosol] + Phosphatidylglycerophosphate (dioctadecanoyl, n-C18:0) [cytosol] → ADP [cytosol] + H+ [cytosol] + Phosphatidylglycerophosphate (dioctadecanoyl, n-C18:0) [periplasm] + Phosphate [cytosol]. Phosphatidylglycerophosphate transport via ABC system (n-C18:0, periplasm), encoded by k141_388_72.
- ATP [cytosol] + H2O [cytosol] + Phosphatidylglycerophosphate (dioctadec-11-enoyl, n-C18:1) [cytosol] → ADP [cytosol] + H+ [cytosol] + Phosphatidylglycerophosphate (dioctadec-11-enoyl, n-C18:1) [periplasm] + Phosphate [cytosol]. Phosphatidylglycerophosphate transport via ABC system (n-C18:1, periplasm), encoded by k141_388_72.
- 3 Sodium [periplasm] + Phosphate [periplasm] → 3 Sodium [cytosol] + Phosphate [cytosol]. Phosphate transport in via three Na+ symporter (periplasm), encoded by k141_205_23.
- Sodium [periplasm] + (R)-Pantothenate [periplasm] → Sodium [cytosol] + (R)-Pantothenate [cytosol]. Pantothenate sodium symporter (periplasm), encoded by k141_260_161.